One subsystem of AGORA2 Streptococcus pneumoniae SP23 BS72, a genome-scale metabolic model of Streptococcus pneumoniae SP23 BS72, version 2.01: 11 reactions and 18 genes.

1. adenylsuccinate lyase, EC 4.3.2.2
   N6-(1,2-Dicarboxyethyl)-AMP ⇌ AMP + Fumarate  (cytosol)
   Genes: CGSSP23BS72_RS23125 or CGSSP23BS72_RS21265

2. adenylosuccinate lyase, EC 4.3.2.2
   (S)-2-[5-Amino-1-(5-phospho-D-ribosyl)imidazole-4-carboxamido]succinate ⇌ 5-Amino-1-(5-Phospho-D-ribosyl)imidazole-4-carboxamide + Fumarate  (cytosol)
   Genes: CGSSP23BS72_RS23125 or CGSSP23BS72_RS21265

3. Phosphoribosylaminoimidazolecarboxamide Formyltransferase, EC 2.1.2.3
   10-Formyltetrahydrofolate + 5-Amino-1-(5-Phospho-D-ribosyl)imidazole-4-carboxamide ⇌ 5-Formamido-1-(5-phospho-D-ribosyl)imidazole-4-carboxamide + 5,6,7,8-Tetrahydrofolate  (cytosol)
   Genes: 406563.4.1731_12.peg or 406563.4.2104_12.peg

4. IMP Cyclohydrolase, EC 2.1.2.3, 3.5.4.10
   H2O + IMP ⇌ 5-Formamido-1-(5-phospho-D-ribosyl)imidazole-4-carboxamide  (cytosol)
   Genes: 406563.4.1731_12.peg or 406563.4.2104_12.peg

5. Glutamine Phosphoribosyldiphosphate Amidotransferase, EC 2.4.2.14
   L-glutamine + H2O + 5-Phospho-alpha-D-ribose 1-diphosphate → L-glutamate + Diphosphate + 5-Phospho-beta-D-ribosylamine  (cytosol)
   Genes: 406563.4.1727.peg or 406563.4.2100.peg

6. phosphoribosylglycinamide synthetase, EC 6.3.4.13
   ATP + Glycine + 5-Phospho-beta-D-ribosylamine → ADP + N1-(5-Phospho-D-ribosyl)glycinamide + H+ + phosphate  (cytosol)
   Genes: 406563.4.1732.peg or 406563.4.2105.peg

7. phosphoribosylglycinamide formyltransferase, irreversible, EC 2.1.2.2
   10-Formyltetrahydrofolate + N1-(5-Phospho-D-ribosyl)glycinamide → N2-Formyl-N1-(5-phospho-D-ribosyl)glycinamide + H+ + 5,6,7,8-Tetrahydrofolate  (cytosol)
   Genes: 406563.4.1729_3.peg or 406563.4.2102_3.peg

8. Phosphoribosylformylglycinamidine Synthase, EC 6.3.5.3
   ATP + N2-Formyl-N1-(5-phospho-D-ribosyl)glycinamide + L-glutamine + H2O → ADP + 2-(Formamido)-N1-(5-phospho-D-ribosyl)acetamidine + L-glutamate + H+ + phosphate  (cytosol)
   Genes: 406563.4.1726_5_6.peg or 406563.4.1726_5_6.peg or 406563.4.2099_5_6.peg or 406563.4.2099_5_6.peg

9. phosphoribosylaminoimidazole synthase, EC 6.3.3.1
   ATP + 2-(Formamido)-N1-(5-phospho-D-ribosyl)acetamidine → ADP + 5-amino-1-(5-phospho-D-ribosyl)imidazole + 2 H+ + phosphate  (cytosol)
   Genes: 406563.4.1728_8.peg or 406563.4.2101_8.peg

10. Phosphoribosylaminoimidazole carboxylase, EC 4.1.1.21
   5-amino-1-(5-phospho-D-ribosyl)imidazole + ATP + Bicarbonate → 5-amino-1-(5-phospho-D-ribosyl)imidazole-4-carboxylate + ADP + H+ + phosphate  (cytosol)
   Genes: 406563.4.1735_9.peg or 406563.4.2108_9.peg

11. phosphoribosylaminoimidazolesuccinocarboxamide synthase, EC 6.3.2.6
   5-amino-1-(5-phospho-D-ribosyl)imidazole-4-carboxylate + L-aspartate + ATP → (S)-2-[5-Amino-1-(5-phospho-D-ribosyl)imidazole-4-carboxamido]succinate + ADP + H+ + phosphate  (cytosol)
   Genes: 406563.4.1725_10.peg or 406563.4.2098_10.peg

Subsystem: Purine synthesis